585528.6 (emmamglass/Gardnerella_Pangenome): Streptomycin biosynthesis
Organism: Gardnerella vaginalis ATCC 14018 = JCM 11026
6 reactions and 11 genes.
The model file names no subsystems; reactions are grouped by the subsystem or pathway that their identifiers have in BiGG, VMH, KEGG or MetaCyc, so a group may be only a fragment of its pathway.
Gene identifiers with a prefix, such as gvg:HMPREF0421_20174, appear to be sequence matches in KEGG and can belong to other species.

reaction | equation | compartment | EC | gene rule | PMID
Hexokinase | ATP + D-Glucose <-> D-glucose-6-phosphate + ADP + H+ | cytosol | 2.7.1.1, 2.7.1.2 | gvg:HMPREF0421_20174 or gvg:HMPREF0421_20897 or art:Arth_0580 or pmo:Pmob_0855 or cth:Cthe_0390 or tto:Thethe_01622 | -
1D-myo-inositol-3-phosphate lyase (isomerizing) | 6-O-phosphonato-alpha-D-glucopyranose -> Inositol 3-phosphate | cytosol | 5.5.1.4 | gvg:HMPREF0421_20264 | -
Myo-Inositol-1(Or 4)-Monophosphatase | H2O + Inositol 3-phosphate -> Phosphate + L-Inositol | cytosol | 3.1.3.25 | gvg:HMPREF0421_20796 | -
Dttp:Alpha-D-Glucose-1-Phosphate Thymidylyltransferase | Glucose-1-phosphate + TTP <-> PPi + dTDPglucose | cytosol | 2.7.7.24 | gvg:HMPREF0421_20399 | -
Dtdp-Glucose 4,6-Dehydratase | dTDPglucose -> H2O + dTDP-4-oxo-6-deoxy-D-glucose | cytosol | 4.2.1.46 | gvg:HMPREF0421_20401 | -
dTDP-4-dehydro-6-deoxy-D-glucose 3,5-epimerase | dTDP-4-oxo-6-deoxy-D-glucose <-> dTDP-4-oxo-L-rhamnose | cytosol | 5.1.3.13 | mhos:CXR34_13810 | -